Histidine metabolism - Herbaspirillum seropedicae Z67
KEGG pathway hsz00340
Organism: Herbaspirillum seropedicae Z67 (Prokaryotes > Bacteria > Betaproteobacteria > Herbaspirillum)
Projected from a reference pathway through KEGG orthologs, so not all of it need apply to this organism.
Class: Metabolism > Amino acid metabolism

Histidine biosynthesis, PRPP => histidine (module M00026, complete in this genome):
1. 5-Phospho-alpha-D-ribose 1-diphosphate <=> 1-(5-Phospho-D-ribosyl)-ATP. 1-(5-Phospho-D-ribosyl)-ATP + Diphosphate <=> ATP + 5-Phospho-alpha-D-ribose 1-diphosphate (R01071, EC 2.4.2.17). Catalysed by ATP phosphoribosyltransferase: hisG (ACP92_20330); ATP phosphoribosyltransferase regulatory subunit: hisZ (ACP92_14750).
2. 1-(5-Phospho-D-ribosyl)-ATP => Phosphoribosyl-AMP. 1-(5-Phospho-D-ribosyl)-ATP + H2O <=> Phosphoribosyl-AMP + Diphosphate (R04035, EC 3.6.1.31). Catalysed by phosphoribosyl-ATP pyrophosphohydrolase: ACP92_20285.
3. Phosphoribosyl-AMP => 5-(5-Phospho-D-ribosylaminoformimino)-1-(5-phosphoribosyl)-imidazole-4-carboxamide. Phosphoribosyl-AMP + H2O <=> 5-(5-Phospho-D-ribosylaminoformimino)-1-(5-phosphoribosyl)-imidazole-4-carboxamide (R04037, EC 3.5.4.19). Catalysed by phosphoribosyl-AMP cyclohydrolase: ACP92_20290.
4. 5-(5-Phospho-D-ribosylaminoformimino)-1-(5-phosphoribosyl)-imidazole-4-carboxamide <=> N-(5'-Phospho-D-1'-ribulosylformimino)-5-amino-1-(5''-phospho-D-ribosyl)-4-imidazolecarboxamide (R04640, EC 5.3.1.16). Catalysed by phosphoribosylformimino-5-aminoimidazole carboxamide ribotide isomerase: ACP92_20300.
5. N-(5'-Phospho-D-1'-ribulosylformimino)-5-amino-1-(5''-phospho-D-ribosyl)-4-imidazolecarboxamide => D-erythro-1-(Imidazol-4-yl)glycerol 3-phosphate. N-(5'-Phospho-D-1'-ribulosylformimino)-5-amino-1-(5''-phospho-D-ribosyl)-4-imidazolecarboxamide + L-Glutamine <=> D-erythro-1-(Imidazol-4-yl)glycerol 3-phosphate + 1-(5'-Phosphoribosyl)-5-amino-4-imidazolecarboxamide + L-Glutamate (R04558, EC 4.3.2.10). Catalysed by imidazole glycerol-phosphate synthase subunit HisF: ACP92_20295, ACP92_21000; imidazole glycerol-phosphate synthase subunit HisH: hisH (ACP92_20305), hisH (ACP92_20995).
6. D-erythro-1-(Imidazol-4-yl)glycerol 3-phosphate => 3-(Imidazol-4-yl)-2-oxopropyl phosphate. D-erythro-1-(Imidazol-4-yl)glycerol 3-phosphate <=> 3-(Imidazol-4-yl)-2-oxopropyl phosphate + H2O (R03457, EC 4.2.1.19). Catalysed by imidazoleglycerol-phosphate dehydratase: ACP92_20310.
7. 3-(Imidazol-4-yl)-2-oxopropyl phosphate <=> L-Histidinol phosphate. L-Histidinol phosphate + 2-Oxoglutarate <=> 3-(Imidazol-4-yl)-2-oxopropyl phosphate + L-Glutamate (R03243, EC 2.6.1.9). Catalysed by histidinol-phosphate aminotransferase: ACP92_20315, ACP92_23500.
8. L-Histidinol phosphate => L-Histidinol. Reaction R03013. No gene is listed for this step.
9. L-Histidinol => L-Histidinal. L-Histidinol + NAD+ <=> L-Histidinal + NADH + H+ (R03012, EC 1.1.1.23). Catalysed by histidinol dehydrogenase: ACP92_20325.
10. L-Histidinal => L-Histidine. L-Histidinal + H2O + NAD+ <=> L-Histidine + NADH + H+ (R01163, EC 1.1.1.23). Catalysed by histidinol dehydrogenase: ACP92_20325.

Further reactions:
  L-Histidine => Urocanate. L-Histidine <=> Urocanate + Ammonia (R01168, EC 4.3.1.3). Catalysed by histidine ammonia-lyase: ACP92_22660, ACP92_18485.
  N-Formimino-L-glutamate => N-Formyl-L-glutamate. N-Formimino-L-glutamate + H2O <=> N-Formyl-L-glutamate + Ammonia (R02286, EC 3.5.3.13). Catalysed by formimidoylglutamate deiminase: ACP92_11445.
  L-Histidine => Hercynine. L-Histidine + 3 S-Adenosyl-L-methionine + H+ <=> Hercynine + 3 S-Adenosyl-L-homocysteine (R01169, EC 2.1.1.44). Catalysed by L-histidine Nalpha-methyltransferase: ACP92_17185.
  Imidazole-4-acetaldehyde => Imidazole-4-acetate. Imidazole-4-acetaldehyde + NAD+ + H2O <=> Imidazole-4-acetate + NADH + H+ (R04065, EC 1.2.1.3). Catalysed by aldehyde dehydrogenase (NAD+): ACP92_05115, ACP92_11250, ACP92_04810, ACP92_05705.

Modules complete in this genome:
  Histidine biosynthesis, PRPP => histidine (M00026)
